Cardiolipin Biosynthesis CL(14:0/22:6(4Z,7Z,10Z,13Z,16Z,19Z)/14:0/18:0) (SMP0299362)

Organism: Mus musculus
Category: Metabolite Pathway / Metabolic

Description
Cardiolipin (CL) is an important component of the inner mitochondrial membrane where it constitutes about 20% of the total lipid composition. It is essential for the optimal function of numerous enzymes that are involved in mitochondrial energy metabolism (Wikipedia). Cardiolipin biosynthesis occurs mainly in the mitochondria, but there also exists an alternative synthesis route for CDP-diacylglycerol that takes place in the endoplasmic reticulum. This second route may supplement this pathway. All membrane-localized enzymes are coloured dark green in the image. First, dihydroxyacetone phosphate (or glycerone phosphate) from glycolysis is used by the cytosolic enzyme glycerol-3-phosphate dehydrogenase [NAD(+)] to synthesize sn-glycerol 3-phosphate. Second, the mitochondrial outer membrane enzyme glycerol-3-phosphate acyltransferase esterifies an acyl-group to the sn-1 position of sn-glycerol 3-phosphate to form 1-acyl-sn-glycerol 3-phosphate (lysophosphatidic acid or LPA). Third, the enzyme 1-acyl-sn-glycerol-3-phosphate acyltransferase converts LPA into phosphatidic acid (PA or 1,2-diacyl-sn-glycerol 3-phosphate) by esterifying an acyl-group to the sn-2 position of the glycerol backbone. PA is then transferred to the inner mitochondrial membrane to continue cardiolipin synthesis. Fourth, magnesium-dependent phosphatidate cytidylyltransferase catalyzes the conversion of PA into CDP-diacylglycerol. Fifth, CDP-diacylglycerol--glycerol-3-phosphate 3-phosphatidyltransferase synthesizes phosphatidylglycerophosphate (PGP). Sixth, phosphatidylglycerophosphatase and protein-tyrosine phosphatase dephosphorylates PGP to form phosphatidylglycerol (PG). Last, cardiolipin synthase catalyzes the synthesis of cardiolipin by transferring a phosphatidyl group from a second CDP-diacylglycerol to PG. It requires a divalent metal cation cofactor.

References
PMID 3027100, PMID 3755721, PMID 3015943, PMID 1721057, PMID 16682971, PMID 16141072